Nicotinate and nicotinamide metabolism in Lactobacillus delbrueckii subsp. lactis
Subsystem of Lactobacillus delbrueckii subsp. lactis strain CNRZ333 (Tjmoutinho/Lactobacillus), a genome-scale metabolic model of Lactobacillus delbrueckii subsp. lactis. It holds 10 reactions and 8 genes.
The model file names no subsystems; reactions are grouped by the subsystem or pathway that their identifiers have in BiGG, VMH, KEGG or MetaCyc, so a group may be only a fragment of its pathway.

1. Nicotinamide amidohydrolase, EC 3.5.1.19, 3.5.1.4
   H2O + Nicotinamide => NH3 + Niacin  (cytosol)
   Genes: 29397_._9_._peg_._282

2. Nicotinate D-ribonucleotide:diphosphate phosphoribosyltransferase, EC 2.4.2.11
   PPi + Nicotinate ribonucleotide <=> PRPP + Niacin  (cytosol)
   Genes: 29397_._9_._peg_._281

3. Nicotinate-nucleotide:pyrophosphate phosphoribosyltransferase (carboxylating), EC 2.4.2.19
   H+ + PRPP + Quinolinate => CO2 + PPi + Nicotinate ribonucleotide  (cytosol)
   Genes: 29397_._9_._peg_._250

4. Nicotinate D-ribonucleotide phosphohydrolase, EC 3.1.3.5
   H2O + Nicotinate ribonucleotide => Phosphate + Nicotinate D-ribonucleoside  (cytosol)
   Genes: 29397_._9_._peg_._1372

5. ATP:nicotinamide-nucleotide adenylyltransferase, EC 2.7.7.1, 2.7.7.18
   ATP + Nicotinate ribonucleotide <=> PPi + Deamido-NAD  (cytosol)
   Genes: 29397_._9_._peg_._1661 or 29397_._9_._peg_._1661

6. deamido-NAD+:ammonia ligase (AMP-forming), EC 6.3.1.5, 6.3.5.1
   ATP + NH3 + Deamido-NAD => NAD + PPi + AMP + 2 H+  (cytosol)
   Genes: 29397_._9_._peg_._431

7. ATP:NAD+ 2'-phosphotransferase, EC 2.7.1.23
   ATP + NAD <=> NADP + ADP + H+  (cytosol)
   Genes: 29397_._9_._peg_._1124

8. Nicotinamide ribonucleotide phosphohydrolase, EC 3.1.3.5
   H2O + Nicotinamide ribonucleotide => Phosphate + N-Ribosylnicotinamide  (cytosol)
   Genes: 29397_._9_._peg_._1372

9. ATP:N-ribosylnicotinamide 5'-phosphotransferase, EC 2.7.1.22
   ATP + N-Ribosylnicotinamide <=> ADP + H+ + Nicotinamide ribonucleotide  (cytosol)
   Genes: 29397_._9_._peg_._863

10. ATP:nicotinamide-nucleotide adenylyltransferase, EC 2.7.7.1, 2.7.7.18
   ATP + Nicotinamide ribonucleotide <=> NAD + PPi  (cytosol)
   Genes: 29397_._9_._peg_._1661

Genes: 29397_._9_._peg_._1372, 29397_._9_._peg_._250, 29397_._9_._peg_._282, 29397_._9_._peg_._1661, 29397_._9_._peg_._281, 29397_._9_._peg_._863, 29397_._9_._peg_._1124, 29397_._9_._peg_._431